Starch and sucrose metabolism in an organism or community that the file does not name
Subsystem of Model Exported from COBRA Toolbox (jensenlab/BacterAI), a genome-scale metabolic model of an organism or community that the file does not name. It holds 15 reactions and 16 genes.
The model file names no subsystems; reactions are grouped by the subsystem or pathway that their identifiers have in BiGG, VMH, KEGG or MetaCyc, so a group may be only a fragment of its pathway.

reaction | equation | compartment | EC | gene rule | PMID
R00837: alpha,alpha-Trehalose-6-phosphate phosphoglucohydrolase | H2O + Trehalose 6-phosphate => D-Glucose + D-glucose-6-phosphate | cytosol | 3.2.1.93 | SGO_1652 | -
R02120(n=2): Sucrose:1,4-alpha-D-glucan 4-alpha-D-glucosyltransferase | D-Glucose + Sucrose => D-Fructose + Dextran(n=2) | cytosol | 2.4.1.5 | SGO_0497 | -
R02120(n=3): Sucrose:1,4-alpha-D-glucan 4-alpha-D-glucosyltransferase | Sucrose + Dextran(n=2) => D-Fructose + Dextran(n=3) | cytosol | 2.4.1.5 | SGO_0497 | -
R02421(n=2): ADP-glucose:1,4-alpha-D-glucan 4-alpha-D-glucosyltransferase | D-Glucose + ADPglucose => ADP + Amylose(n=2) | cytosol | 2.4.1.21 | SGO_1551 | -
R02421(n=3): ADP-glucose:1,4-alpha-D-glucan 4-alpha-D-glucosyltransferase | ADPglucose + Amylose(n=2) => ADP + Amylose(n=3) | cytosol | 2.4.1.21 | SGO_1551 | -
R02421(n=4): ADP-glucose:1,4-alpha-D-glucan 4-alpha-D-glucosyltransferase | ADPglucose + Amylose(n=3) => ADP + Amylose(n=4) | cytosol | 2.4.1.21 | SGO_1551 | -
R02421(n=5): ADP-glucose:1,4-alpha-D-glucan 4-alpha-D-glucosyltransferase | ADPglucose + Amylose(n=4) => ADP + Amylose(n=5) | cytosol | 2.4.1.21 | SGO_1551 | -
R02110: 1,4-alpha-D-Glucan:1,4-alpha-D-glucan | Amylose(n=5) => Starch(n=5) | cytosol | 2.4.1.18 | SGO_1554 | -
R02111: 1,4-alpha-D-Glucan:orthophosphate alpha-D-glucosyltransferase | Phosphate + Starch(n=5) => Glucose-1-phosphate + Amylose(n=4) | cytosol | 2.4.1.1, 3.2.1.41 | SGO_0099 or SGO_0106 or SGO_1388 or SGO_1550 | -
R00948: ATP:alpha-D-glucose-1-phosphate adenyltransferase | ATP + Glucose-1-phosphate => PPi + ADPglucose | cytosol | 2.7.7.27 | SGO_1552 and SGO_1553 | -
R02112: 1,4-alpha-D-Glucan maltohydrolase | H2O + Starch(n=5) => Maltose + Dextrin(n=3) | cytosol | 3.2.1.1 | SGO_1075 or SGO_1351 | -
R05196: 1,4-alpha-D-Glucan:1,4-alpha-D-glucan 4-alpha-D-glycosyltransferase | H2O + 2 Maltose => 2 D-Glucose + Amylose(n=2) | cytosol | 2.4.1.25 | SGO_0105 | -
R03921: Sucrose 6-phosphate fructohydrolase | H2O + 6-Phosphosucrose => D-glucose-6-phosphate + D-Fructose | cytosol | 3.2.1.26 | SGO_1302 or SGO_1858 | -
R10486: Amylomaltase (maltopentaose) | H2O + maltose-6-phosphate => Phosphate + Maltose | cytosol | 3.1.3.90 | SGO_0506 | -
R03122: Cyclomaltodextrin dextrin-hydrolase (decyclizing) | H2O + Cyclomaltodextrin => Maltodextrin | cytosol | 3.2.1.54 | SGO_1351 | -

Genes: SGO_1652, SGO_1552, SGO_1553, SGO_1302, SGO_1858, SGO_0497, SGO_1554, SGO_0099, SGO_0106, SGO_1388, SGO_1550, SGO_1551, SGO_1075, SGO_1351, SGO_0105, SGO_0506